Pathway: Biosynthesis of cofactors - Streptomyces argyrophylli (part 2 of 2)
KEGG pathway sarg01240
Organism: Streptomyces argyrophylli (Prokaryotes > Bacteria > Actinomycetota > Streptomyces)
The steps and any description are KEGG's general ones. This genome's genes are matched to them by orthology.

Heme biosynthesis, plants and bacteria, glutamate => heme (module M00121, partly present)
(10) Protoporphyrin => Heme. Protoporphyrin + Fe2+ <=> Heme + 2 H+ (R00310, EC 4.98.1.1). Catalysed by protoporphyrin/coproporphyrin ferrochelatase: HKX69_08395.

Riboflavin biosynthesis, plants and bacteria, GTP => riboflavin/FMN/FAD (module M00125, partly present)
(1) GTP => 2,5-Diamino-6-(5-phospho-D-ribosylamino)pyrimidin-4(3H)-one. GTP + 4 H2O <=> Formate + 2,5-Diamino-6-(5-phospho-D-ribosylamino)pyrimidin-4(3H)-one + 2 Orthophosphate (R00425, EC 3.5.4.25). Catalysed by GTP cyclohydrolase II: HKX69_00240, ribA (HKX69_04975), HKX69_18315; 3,4-dihydroxy 2-butanone 4-phosphate synthase / GTP cyclohydrolase II: ribA (HKX69_04975), HKX69_29000.
(2) 2,5-Diamino-6-(5-phospho-D-ribosylamino)pyrimidin-4(3H)-one => 5-Amino-6-(5'-phosphoribosylamino)uracil. Reaction R03459. No gene is listed for this step.
(3) 5-Amino-6-(5'-phosphoribosylamino)uracil => 5-Amino-6-(5'-phospho-D-ribitylamino)uracil. Reaction R03458. No gene is listed for this step.
(4) 5-Amino-6-(5'-phospho-D-ribitylamino)uracil => 5-Amino-6-(1-D-ribitylamino)uracil. Reaction R07280. No gene is listed for this step.
(5) New starting compound: D-Ribulose 5-phosphate => L-3,4-Dihydroxybutan-2-one 4-phosphate. D-Ribulose 5-phosphate <=> L-3,4-Dihydroxybutan-2-one 4-phosphate + Formate (R07281, EC 4.1.99.12). Catalysed by 3,4-dihydroxy 2-butanone 4-phosphate synthase / GTP cyclohydrolase II: ribA, HKX69_29000.
(6) 5-Amino-6-(1-D-ribitylamino)uracil + L-3,4-Dihydroxybutan-2-one 4-phosphate => 6,7-Dimethyl-8-(D-ribityl)lumazine. 5-Amino-6-(1-D-ribitylamino)uracil + L-3,4-Dihydroxybutan-2-one 4-phosphate <=> 6,7-Dimethyl-8-(D-ribityl)lumazine + 2 H2O + Orthophosphate (R04457, EC 2.5.1.78). Catalysed by 6,7-dimethyl-8-ribityllumazine synthase: HKX69_29005.
(7) 6,7-Dimethyl-8-(D-ribityl)lumazine => Riboflavin. 2 6,7-Dimethyl-8-(D-ribityl)lumazine <=> Riboflavin + 5-Amino-6-(1-D-ribitylamino)uracil (R00066, EC 2.5.1.9). Catalysed by riboflavin synthase: HKX69_28990.
(8) Riboflavin => FMN. ATP + Riboflavin <=> ADP + FMN (R00549, EC 2.7.1.26). Catalysed by riboflavin kinase / FMN adenylyltransferase: HKX69_09130.
(9) FMN => FAD. ATP + FMN <=> Diphosphate + FAD (R00161, EC 2.7.7.2). Catalysed by riboflavin kinase / FMN adenylyltransferase: HKX69_09130.

De novo pyrimidine biosynthesis, glutamine (+ PRPP) => UMP (module M00051, partly present)
(1) L-Glutamine => Carbamoyl phosphate. 2 ATP + L-Glutamine + HCO3- + H2O <=> 2 ADP + Orthophosphate + L-Glutamate + Carbamoyl phosphate (R00575, EC 6.3.5.5). Catalysed by carbamoyl-phosphate synthase large subunit: carB (HKX69_28845); carbamoyl-phosphate synthase small subunit: carA (HKX69_28840).
(2) Carbamoyl phosphate => N-Carbamoyl-L-aspartate. Carbamoyl phosphate + L-Aspartate <=> Orthophosphate + N-Carbamoyl-L-aspartate (R01397, EC 2.1.3.2). Catalysed by aspartate carbamoyltransferase catalytic subunit: HKX69_28825.
(3) N-Carbamoyl-L-aspartate => (S)-Dihydroorotate. (S)-Dihydroorotate + H2O <=> N-Carbamoyl-L-aspartate (R01993, EC 3.5.2.3). Catalysed by dihydroorotase: HKX69_28830.
(4) (S)-Dihydroorotate => Orotate. (S)-Dihydroorotate + Quinone <=> Orotate + Hydroquinone (R01868, EC 1.3.5.2). Catalysed by dihydroorotate dehydrogenase: HKX69_28850.
(5) Orotate + 5-Phospho-alpha-D-ribose 1-diphosphate => Orotidine 5'-phosphate. Orotidine 5'-phosphate + Diphosphate <=> Orotate + 5-Phospho-alpha-D-ribose 1-diphosphate (R01870, EC 2.4.2.10). Catalysed by orotate phosphoribosyltransferase: HKX69_16215.
(6) Orotidine 5'-phosphate => UMP. Orotidine 5'-phosphate <=> UMP + CO2 (R00965, EC 4.1.1.23). Catalysed by orotidine-5'-phosphate decarboxylase: pyrF (HKX69_28855).

Thiamine biosynthesis, prokaryotes, AIR (+ DXP/glycine) => TMP/TPP (module M00895, partly present)
(1) Sulfur-carrier protein => Adenylyl-[sulfur-carrier protein]. Reaction R07459. No gene is listed for this step.
(2) Adenylyl-[sulfur-carrier protein] => Thiocarboxy-[sulfur-carrier protein]. Reaction R07461. No gene is listed for this step.
(3) New starting compound: Glycine => Iminoglycine. Glycine + Oxygen <=> Iminoglycine + Hydrogen peroxide (R07463, EC 1.4.3.19). Catalysed by glycine oxidase: thiO (HKX69_25395).
(4) 1-Deoxy-D-xylulose 5-phosphate + Iminoglycine + Thiocarboxy-[sulfur-carrier protein] => 2-[(2R,5Z)-2-Carboxy-4-methylthiazol-5(2H)-ylidene]ethyl phosphate. 1-Deoxy-D-xylulose 5-phosphate + Iminoglycine + Thiocarboxy-[sulfur-carrier protein] <=> 2-[(2R,5Z)-2-Carboxy-4-methylthiazol-5(2H)-ylidene]ethyl phosphate + Sulfur-carrier protein + 2 H2O (R10247, EC 2.8.1.10). Catalysed by thiazole synthase: HKX69_25385.
(5) 2-[(2R,5Z)-2-Carboxy-4-methylthiazol-5(2H)-ylidene]ethyl phosphate => 2-(2-Carboxy-4-methylthiazol-5-yl)ethyl phosphate. Reaction R09977. No gene is listed for this step.
(6) New starting compound: Aminoimidazole ribotide => 4-Amino-2-methyl-5-(phosphooxymethyl)pyrimidine. Aminoimidazole ribotide + S-Adenosyl-L-methionine <=> 4-Amino-2-methyl-5-(phosphooxymethyl)pyrimidine + 5'-Deoxyadenosine + L-Methionine + Formate + CO (R03472, EC 4.1.99.17). Catalysed by phosphomethylpyrimidine synthase: thiC (HKX69_17625).
(7) 4-Amino-2-methyl-5-(phosphooxymethyl)pyrimidine => 4-Amino-5-hydroxymethyl-2-methylpyrimidine diphosphate. ATP + 4-Amino-2-methyl-5-(phosphooxymethyl)pyrimidine <=> ADP + 4-Amino-5-hydroxymethyl-2-methylpyrimidine diphosphate (R04509, EC 2.7.4.7). Catalysed by hydroxymethylpyrimidine/phosphomethylpyrimidine kinase: thiD (HKX69_09775).
(8) 4-Amino-5-hydroxymethyl-2-methylpyrimidine diphosphate + 2-(2-Carboxy-4-methylthiazol-5-yl)ethyl phosphate => Thiamin monophosphate. 4-Amino-5-hydroxymethyl-2-methylpyrimidine diphosphate + 2-(2-Carboxy-4-methylthiazol-5-yl)ethyl phosphate <=> Thiamin monophosphate + Diphosphate + CO2 (R10712, EC 2.5.1.3). Catalysed by thiamine-phosphate pyrophosphorylase: HKX69_25415.
(9) Thiamin monophosphate => Thiamin diphosphate. ATP + Thiamin monophosphate <=> ADP + Thiamin diphosphate (R00617, EC 2.7.4.16). Catalysed by thiamine-monophosphate kinase: HKX69_09780.

NAD biosynthesis, tryptophan => quinolinate => NAD (module M00912, partly present)
(1) L-Tryptophan => L-Formylkynurenine. L-Tryptophan + Oxygen <=> L-Formylkynurenine (R00678, EC 1.13.11.11). Catalysed by tryptophan 2,3-dioxygenase: HKX69_16190.
(2) L-Formylkynurenine => L-Kynurenine. Reaction R01959. No gene is listed for this step.
(3) L-Kynurenine => 3-Hydroxy-L-kynurenine. Reaction R01960. No gene is listed for this step.
(4) 3-Hydroxy-L-kynurenine => 3-Hydroxyanthranilate. 3-Hydroxy-L-kynurenine + H2O <=> 3-Hydroxyanthranilate + L-Alanine (R02668, EC 3.7.1.3). Catalysed by kynureninase: kynU (HKX69_16185).
(5) 3-Hydroxyanthranilate => 2-Amino-3-carboxymuconate semialdehyde. Reaction R02665. No gene is listed for this step.
(6) 2-Amino-3-carboxymuconate semialdehyde => Quinolinate. Quinolinate + H2O <=> 2-Amino-3-carboxymuconate semialdehyde (R04293). Non-enzymatic.
(7) Quinolinate => Nicotinate D-ribonucleotide. Reaction R03348 (HKX69_15260), as in step 3 of module M00115.
(8) Nicotinate D-ribonucleotide => Deamino-NAD+. Reaction R03005 (HKX69_23135), as in step 4 of module M00115.
(9) Deamino-NAD+ => NAD+. Reaction R00257 (HKX69_16035), as in step 5 of module M00115.

Molybdenum cofactor biosynthesis, GTP => molybdenum cofactor (module M00880, partly present)
(1) GTP => (8S)-3',8-Cyclo-7,8-dihydroguanosine 5'-triphosphate. GTP + S-Adenosyl-L-methionine + Reduced acceptor <=> (8S)-3',8-Cyclo-7,8-dihydroguanosine 5'-triphosphate + 5'-Deoxyadenosine + L-Methionine + Acceptor (R09394, EC 4.1.99.22). Catalysed by GTP 3',8-cyclase: moaA (HKX69_26990).
(2) (8S)-3',8-Cyclo-7,8-dihydroguanosine 5'-triphosphate => Precursor Z. (8S)-3',8-Cyclo-7,8-dihydroguanosine 5'-triphosphate + H2O <=> Precursor Z + Diphosphate (R11372, EC 4.6.1.17). Catalysed by cyclic pyranopterin monophosphate synthase: moaC (HKX69_19880).
(3) Precursor Z => Molybdopterin. Precursor Z + 2 Thiocarboxy-[sulfur-carrier protein] <=> Molybdopterin + 2 Sulfur-carrier protein (R09395, EC 2.8.1.12). Catalysed by molybdopterin synthase catalytic subunit: HKX69_11665.
(4) Molybdopterin => Adenylated molybdopterin. Reaction R09726. No gene is listed for this step.
(5) Adenylated molybdopterin => Molybdoenzyme molybdenum cofactor. Adenylated molybdopterin + Molybdate <=> Molybdoenzyme molybdenum cofactor + AMP + H2O (R09735, EC 2.10.1.1). Catalysed by molybdopterin molybdotransferase: HKX69_16980, HKX69_19875.

C1-unit interconversion, prokaryotes (module M00140, partly present)
(1) Tetrahydrofolate => 5,10-Methylenetetrahydrofolate. 5,10-Methylenetetrahydrofolate + Glycine + H2O <=> Tetrahydrofolate + L-Serine (R00945, EC 2.1.2.1). Catalysed by glycine hydroxymethyltransferase: HKX69_10360, HKX69_10940, HKX69_13235.
(2) 5,10-Methylenetetrahydrofolate <=> 5,10-Methenyltetrahydrofolate. 5,10-Methylenetetrahydrofolate + NADP+ <=> 5,10-Methenyltetrahydrofolate + NADPH (R01220, EC 1.5.1.5). Catalysed by methylenetetrahydrofolate dehydrogenase (NADP+) / methenyltetrahydrofolate cyclohydrolase: HKX69_02490, HKX69_13340.
(3) 5,10-Methenyltetrahydrofolate <=> 10-Formyltetrahydrofolate. 5,10-Methenyltetrahydrofolate + H2O <=> 10-Formyltetrahydrofolate + H+ (R01655, EC 3.5.4.9). Catalysed by methylenetetrahydrofolate dehydrogenase (NADP+) / methenyltetrahydrofolate cyclohydrolase: HKX69_02490, HKX69_13340.
(4) 10-Formyltetrahydrofolate => Tetrahydrofolate. Reaction R00943. No gene is listed for this step.

Further reactions
(1R,6R)-6-Hydroxy-2-succinylcyclohexa-2,4-diene-1-carboxylate => 2-Succinylbenzoate. 2-Succinylbenzoate + H2O <=> (1R,6R)-6-Hydroxy-2-succinylcyclohexa-2,4-diene-1-carboxylate (R04031, EC 4.2.1.113). Catalysed by o-succinylbenzoate synthase: menC (HKX69_21230).
Malonyl-[acp] methyl ester => 3-Ketoglutaryl-[acp] methyl ester. Malonyl-[acp] methyl ester + Malonyl-[acyl-carrier protein] <=> 3-Ketoglutaryl-[acp] methyl ester + CO2 + Acyl-carrier protein (R10115, EC 2.3.1.179). Catalysed by 3-oxoacyl-[acyl-carrier-protein] synthase II: HKX69_13385, fabF (HKX69_24005).
3-Ketoglutaryl-[acp] methyl ester => 3-Hydroxyglutaryl-[acp] methyl ester. 3-Ketoglutaryl-[acp] methyl ester + NADPH + H+ <=> 3-Hydroxyglutaryl-[acp] methyl ester + NADP+ (R10116, EC 1.1.1.100). Catalysed by 3-oxoacyl-[acyl-carrier protein] reductase: fabG (HKX69_13375), fabG (HKX69_17145), HKX69_17155, HKX69_26925, fabG (HKX69_27035), fabG (HKX69_29540), HKX69_29805, HKX69_33135, HKX69_34520.
Glutaryl-[acp] methyl ester => 3-Ketopimeloyl-[acp] methyl ester. Glutaryl-[acp] methyl ester + Malonyl-[acyl-carrier protein] <=> 3-Ketopimeloyl-[acp] methyl ester + CO2 + Acyl-carrier protein (R10119, EC 2.3.1.179). Catalysed by 3-oxoacyl-[acyl-carrier-protein] synthase II: HKX69_13385, fabF.
3-Ketopimeloyl-[acp] methyl ester => 3-Hydroxypimeloyl-[acp] methyl ester. 3-Ketopimeloyl-[acp] methyl ester + NADPH + H+ <=> 3-Hydroxypimeloyl-[acp] methyl ester + NADP+ (R10120, EC 1.1.1.100). Catalysed by 3-oxoacyl-[acyl-carrier protein] reductase: fabG, HKX69_17155, HKX69_26925, HKX69_29805, HKX69_33135, HKX69_34520.
Demethylmenaquinol => Menaquinol. Demethylmenaquinol + S-Adenosyl-L-methionine <=> Menaquinol + S-Adenosyl-L-homocysteine (R09736, EC 2.1.1.163). Catalysed by demethylmenaquinone methyltransferase / 2-methoxy-6-polyprenyl-1,4-benzoquinol methylase: HKX69_14540.
4-Hydroxybenzoate + all-trans-Polyprenyl diphosphate => 4-Hydroxy-3-polyprenylbenzoate. all-trans-Polyprenyl diphosphate + 4-Hydroxybenzoate <=> 4-Hydroxy-3-polyprenylbenzoate + Diphosphate (R05000, EC 2.5.1.39). Catalysed by 4-hydroxybenzoate polyprenyltransferase: HKX69_14680.
4-Hydroxy-3-polyprenylbenzoate => 2-Polyprenylphenol. 2-Polyprenylphenol + CO2 <=> 4-Hydroxy-3-polyprenylbenzoate (R04985, EC 4.1.1.98). Catalysed by 4-hydroxy-3-polyprenylbenzoate decarboxylase: HKX69_14685; flavin prenyltransferase: HKX69_14675.
2-Methoxy-6-all-trans-polyprenyl-1,4-benzoquinol => 5-Methoxy-2-methyl-3-(all-trans-polyprenyl)benzene-1,4-diol. S-Adenosyl-L-methionine + 2-Methoxy-6-all-trans-polyprenyl-1,4-benzoquinol <=> S-Adenosyl-L-homocysteine + 5-Methoxy-2-methyl-3-(all-trans-polyprenyl)benzene-1,4-diol (R09737, EC 2.1.1.201). Catalysed by demethylmenaquinone methyltransferase / 2-methoxy-6-polyprenyl-1,4-benzoquinol methylase: HKX69_14540.
D-Fructose 6-phosphate => D-Mannose 6-phosphate. D-Mannose 6-phosphate <=> D-Fructose 6-phosphate (R00772, EC 5.3.1.8). Catalysed by mannose-6-phosphate isomerase: manA (HKX69_20745), HKX69_33090.
D-Mannose 1-phosphate => GDP-mannose. GTP + D-Mannose 1-phosphate <=> Diphosphate + GDP-mannose (R00885, EC 2.7.7.13). Catalysed by mannose-1-phosphate guanylyltransferase: HKX69_20680.
7,8-Dihydroneopterin => 6-(Hydroxymethyl)-7,8-dihydropterin. 7,8-Dihydroneopterin <=> Glycolaldehyde + 6-(Hydroxymethyl)-7,8-dihydropterin (R03504, EC 4.1.2.25). Catalysed by 7,8-dihydroneopterin aldolase/epimerase/oxygenase: folB (HKX69_15350).
6-(Hydroxymethyl)-7,8-dihydropterin => Dihydropteroate. 6-(Hydroxymethyl)-7,8-dihydropterin + 4-Aminobenzoate <=> Dihydropteroate + H2O (R03066, EC 2.5.1.15). Catalysed by dihydropteroate synthase: folP (HKX69_12005), folP (HKX69_15340).
6-Hydroxymethyl-7,8-dihydropterin diphosphate => Dihydropteroate. 6-Hydroxymethyl-7,8-dihydropterin diphosphate + 4-Aminobenzoate <=> Diphosphate + Dihydropteroate (R03067, EC 2.5.1.15). Catalysed by dihydropteroate synthase: folP.
Dihydropteroate => Dihydrofolate. ATP + Dihydropteroate + L-Glutamate <=> ADP + Orthophosphate + Dihydrofolate (R02237, EC 6.3.2.12, 6.3.2.17). Catalysed by dihydrofolate synthase / folylpolyglutamate synthase: HKX69_22975.
D-Glucose 1-phosphate => UDP-glucose. UTP + D-Glucose 1-phosphate <=> Diphosphate + UDP-glucose (R00289, EC 2.7.7.9). Catalysed by UTP--glucose-1-phosphate uridylyltransferase: galU (HKX69_19870).
UDP-glucose => UDP-glucuronate. UDP-glucose + H2O + 2 NAD+ <=> UDP-glucuronate + 2 NADH + 2 H+ (R00286, EC 1.1.1.22). Catalysed by UDPglucose 6-dehydrogenase: HKX69_20615.
2-Oxo-3-hydroxy-4-phosphobutanoate <=> O-Phospho-4-hydroxy-L-threonine. O-Phospho-4-hydroxy-L-threonine + 2-Oxoglutarate <=> 2-Oxo-3-hydroxy-4-phosphobutanoate + L-Glutamate (R05085, EC 2.6.1.52). Catalysed by phosphoserine aminotransferase: serC (HKX69_19345).
Pyridoxine phosphate => Pyridoxal phosphate. Pyridoxine phosphate + Oxygen <=> Hydrogen peroxide + Pyridoxal phosphate (R00278, EC 1.4.3.5). Catalysed by pyridoxamine 5'-phosphate oxidase: pdxH (HKX69_19430), pdxH (HKX69_19535).
Thiamin monophosphate => Thiamine. Thiamin monophosphate + H2O <=> Thiamine + Orthophosphate (R02135, EC 3.1.3.1). Catalysed by alkaline phosphatase: HKX69_03155.
(2S)-2-Phospholactate => (2S)-Lactyl-2-diphospho-5'-guanosine. (2S)-2-Phospholactate + GTP <=> (2S)-Lactyl-2-diphospho-5'-guanosine + Diphosphate (R09397, EC 2.7.7.68). Catalysed by 2-phospho-L-lactate/phosphoenolpyruvate guanylyltransferase: cofC (HKX69_09810).
(2S)-Lactyl-2-diphospho-5'-guanosine + 7,8-Didemethyl-8-hydroxy-5-deazariboflavin => Coenzyme F420-0. 7,8-Didemethyl-8-hydroxy-5-deazariboflavin + (2S)-Lactyl-2-diphospho-5'-guanosine <=> Coenzyme F420-0 + GMP (R09398, EC 2.7.8.28). Catalysed by LPPG:FO 2-phospho-L-lactate transferase: HKX69_20695.
3-Aminopropanal => beta-Alanine. 3-Aminopropanal + NAD+ + H2O <=> beta-Alanine + NADH + H+ (R00904, EC 1.2.1.3). Catalysed by aldehyde dehydrogenase (NAD+): HKX69_12900, HKX69_15445, HKX69_27595.
8-Amino-7-(carboxyamino)nonanoate => Dethiobiotin. 8-Amino-7-(carboxyamino)nonanoate + ATP <=> Dethiobiotin + ADP + Orthophosphate (R12934, EC 6.3.3.3). Catalysed by dethiobiotin synthetase: bioD.
L-Glutamate => gamma-L-Glutamyl-L-cysteine. ATP + L-Glutamate + L-Cysteine <=> ADP + Orthophosphate + gamma-L-Glutamyl-L-cysteine (R00894, EC 6.3.2.2). Catalysed by glutamate---cysteine ligase: egtA (HKX69_03440).
D-Ribose 5-phosphate + D-Glyceraldehyde 3-phosphate + L-Glutamine => Pyridoxal phosphate. D-Ribose 5-phosphate + D-Glyceraldehyde 3-phosphate + L-Glutamine <=> Pyridoxal phosphate + L-Glutamate + 3 H2O + Orthophosphate (R10089, EC 4.3.3.6). Catalysed by pyridoxal 5'-phosphate synthase pdxS subunit: pdxS (HKX69_28650); pyridoxal 5'-phosphate synthase pdxT subunit: pdxT (HKX69_28655).
7,8-Dihydroneopterin 3'-triphosphate => 7,8-Dihydroneopterin. 7,8-Dihydroneopterin 3'-triphosphate + 3 H2O <=> 7,8-Dihydroneopterin + 3 Orthophosphate (R04620, EC 3.1.3.1). Catalysed by alkaline phosphatase: HKX69_03155; alkaline phosphatase D: HKX69_25620, HKX69_29830.
Chorismate => 4-Amino-4-deoxychorismate. Chorismate + L-Glutamine <=> 4-Amino-4-deoxychorismate + L-Glutamate (R01716, EC 2.6.1.85). Catalysed by para-aminobenzoate synthetase component II: HKX69_17265; para-aminobenzoate synthetase component I: HKX69_28530.
Phylloquinone => Phylloquinol. Phylloquinone + NADH + H+ <=> Phylloquinol + NAD+ (R03816, EC 1.6.5.2). Catalysed by NAD(P)H dehydrogenase (quinone): wrbA (HKX69_00750), HKX69_09700, wrbA (HKX69_33905); NAD(P)H dehydrogenase (quinone): HKX69_14370, HKX69_22360.
Heme => Heme O. Heme + H2O + trans,trans-Farnesyl diphosphate <=> Heme O + Diphosphate (R07411, EC 2.5.1.141). Catalysed by heme o synthase: HKX69_26420.
Heme O => Heme A. Heme O + H2O + 2 Acceptor <=> Heme A + 2 Reduced acceptor (R07412, EC 1.17.99.9). Catalysed by heme a synthase: HKX69_26440.
GTP => 7,8-Dihydroneopterin 3'-triphosphate. GTP + H2O <=> 7,8-Dihydroneopterin 3'-triphosphate + Formate (R00424, EC 3.5.4.16). Catalysed by GTP cyclohydrolase IA: folE (HKX69_15365).
4-Methyl-5-(2-phosphooxyethyl)thiazole + 4-Amino-5-hydroxymethyl-2-methylpyrimidine diphosphate => Thiamin monophosphate. 4-Amino-5-hydroxymethyl-2-methylpyrimidine diphosphate + 4-Methyl-5-(2-phosphooxyethyl)thiazole <=> Diphosphate + Thiamin monophosphate (R03223, EC 2.5.1.3). Catalysed by thiamine-phosphate pyrophosphorylase: HKX69_25415.
Menaquinone => Menaquinol. Menaquinone + H+ + NADH <=> Menaquinol + NAD+ (R02964, EC 1.6.5.2). Catalysed by NAD(P)H dehydrogenase (quinone): wrbA, HKX69_09700; NAD(P)H dehydrogenase (quinone): HKX69_14370, HKX69_22360.
NAD+ => NADP+. ATP + NAD+ <=> ADP + NADP+ (R00104, EC 2.7.1.23). Catalysed by NAD+ kinase: HKX69_27215, HKX69_31365.
Tetrahydrofolate <=> THF-L-glutamate. ATP + Tetrahydrofolate + L-Glutamate <=> ADP + Orthophosphate + THF-L-glutamate (R00942, EC 6.3.2.17). Catalysed by dihydrofolate synthase / folylpolyglutamate synthase: HKX69_22975.
4-Amino-5-hydroxymethyl-2-methylpyrimidine => 4-Amino-2-methyl-5-(phosphooxymethyl)pyrimidine. ATP + 4-Amino-5-hydroxymethyl-2-methylpyrimidine <=> ADP + 4-Amino-2-methyl-5-(phosphooxymethyl)pyrimidine (R03471, EC 2.7.1.49). Catalysed by hydroxymethylpyrimidine/phosphomethylpyrimidine kinase: thiD.
Enzyme N6-(dihydrolipoyl)lysine <=> Enzyme N6-(lipoyl)lysine. Enzyme N6-(dihydrolipoyl)lysine + NAD+ <=> Enzyme N6-(lipoyl)lysine + NADH + H+ (R07618, EC 1.8.1.4). Catalysed by dihydrolipoyl dehydrogenase: lpdA (HKX69_07305), lpdA (HKX69_25045).
L-Methionine => S-Adenosyl-L-methionine. Orthophosphate + Diphosphate + S-Adenosyl-L-methionine <=> ATP + L-Methionine + H2O (R00177, EC 2.5.1.6). Catalysed by S-adenosylmethionine synthetase: HKX69_28880, HKX69_34145.
Nicotinamide => Nicotinate. Nicotinamide + H2O <=> Nicotinate + Ammonia (R01268, EC 3.5.1.19). Catalysed by nicotinamidase/pyrazinamidase: HKX69_21290.
Nicotinate => Nicotinate D-ribonucleotide. Nicotinate D-ribonucleotide + Diphosphate + ADP + Orthophosphate <=> Nicotinate + 5-Phospho-alpha-D-ribose 1-diphosphate + ATP + H2O + H+ (R01724, EC 6.3.4.21). Catalysed by nicotinate phosphoribosyltransferase: HKX69_21295, HKX69_33645.
Cob(I)alamin => Cobamide coenzyme. ATP + Cob(I)alamin <=> Triphosphate + Cobamide coenzyme (R01492, EC 2.5.1.17). Catalysed by cob(I)alamin adenosyltransferase: HKX69_10855; cob(I)alamin adenosyltransferase: cobO.
3-(4-Hydroxyphenyl)pyruvate => Homogentisate. 3-(4-Hydroxyphenyl)pyruvate + Oxygen <=> Homogentisate + CO2 (R02521, EC 1.13.11.27). Catalysed by 4-hydroxyphenylpyruvate dioxygenase: hppD (HKX69_21245).
L-Cysteine => [Enzyme]-S-sulfanylcysteine. [Enzyme]-cysteine + L-Cysteine <=> [Enzyme]-S-sulfanylcysteine + L-Alanine (R07460, EC 2.8.1.7). Catalysed by cysteine desulfurase: HKX69_10260, HKX69_25160.
Octanoic acid => [Lipoyl-carrier protein E2]-N6-octanoyl-L-lysine. ATP + Octanoic acid + Lipoyl-carrier protein E2 <=> [Lipoyl-carrier protein E2]-N6-octanoyl-L-lysine + AMP + Diphosphate (R12429, EC 6.3.1.20). Catalysed by lipoate---protein ligase: HKX69_06060.
THF-polyglutamate <=> THF-polyglutamate. ATP + THF-polyglutamate(n) + L-Glutamate <=> ADP + Orthophosphate + THF-polyglutamate(n+1) (R04241, EC 6.3.2.17). Catalysed by dihydrofolate synthase / folylpolyglutamate synthase: HKX69_22975.

Other genes on the map
folK (HKX69_15355): 2-amino-4-hydroxy-6-hydroxymethyldihydropteridine diphosphokinase [K00950; EC 2.7.6.3]

Modules complete in this genome
Adenine ribonucleotide biosynthesis, IMP => ADP,ATP (M00049)
Pyrimidine ribonucleotide biosynthesis, UMP => UDP/UTP,CDP/CTP (M00052)
NAD biosynthesis, aspartate => quinolinate => NAD (M00115)
Pantothenate biosynthesis, valine/L-aspartate => pantothenate (M00119)
Coenzyme A biosynthesis, pantothenate => CoA (M00120)
Cobalamin biosynthesis, cobyrinate a,c-diamide => cobalamin (M00122)
Biotin biosynthesis, pimeloyl-ACP/CoA => biotin (M00123)
Siroheme biosynthesis, glutamyl-tRNA => siroheme (M00846)
Lipoic acid biosynthesis, plants and bacteria, octanoyl-ACP => dihydrolipoyl-E2/H (M00881)
Heme biosynthesis, bacteria, glutamyl-tRNA => coproporphyrin III => heme (M00926)
Pyridoxal phosphate biosynthesis, R5P + glyceraldehyde-3P + glutamine => pyridoxal-P (M00916)
Menaquinone biosynthesis, futalosine pathway (M00930)
